One subsystem of Lactobacillus fructivorans strain DSM 20350 (Tjmoutinho/Lactobacillus), a genome-scale metabolic model of Fructilactobacillus fructivorans: 9 reactions and 9 genes.
The model file names no subsystems; reactions are grouped by the subsystem or pathway that their identifiers have in BiGG, VMH, KEGG or MetaCyc, so a group may be only a fragment of its pathway.

1. ATP:(R)-mevalonate 5-phosphotransferase, EC 2.7.1.36
   ATP + Mevalonic acid ⇌ ADP + H+ + 5-phosphomevalonate  (cytosol)
   Genes: 1614_._10_._peg_._95 or 1614_._10_._peg_._920

2. ATP:(R)-5-phosphomevalonate phosphotransferase, EC 2.7.4.2
   ATP + H+ + 5-phosphomevalonate ⇌ ADP + 5-diphosphomevalonate  (cytosol)
   Genes: 1614_._10_._peg_._97

3. ATP:(R)-5-diphosphomevalonate carboxy-lyase (adding ATP; isopentenyl-diphosphate-forming), EC 4.1.1.33
   ATP + 5-diphosphomevalonate → ADP + Phosphate + CO2 + Isopentenyldiphosphate  (cytosol)
   Genes: 1614_._10_._peg_._96

4. trans,trans-Farnesyl-diphosphate:isopentenyl-diphosphate farnesyltranstransferase, EC 2.5.1.29
   Isopentenyldiphosphate + Farnesyldiphosphate → PPi + H+ + Geranylgeranyl diphosphate  (cytosol)
   Genes: 1614_._10_._peg_._1063

5. Isopentenyl-diphosphate delta3-delta2-isomerase, EC 5.3.3.2
   Isopentenyldiphosphate ⇌ DMAPP  (cytosol)
   Genes: 1614_._10_._peg_._98

6. Dimethylallyl-diphosphate:isopentenyl-diphosphate, EC 2.5.1.1
   Isopentenyldiphosphate + DMAPP → PPi + H+ + Geranyldiphosphate  (cytosol)
   Genes: 1614_._10_._peg_._132

7. Geranyl-diphosphate:isopentenyl-diphosphate geranyltrans-transferase, EC 2.5.1.10
   Isopentenyldiphosphate + Geranyldiphosphate → PPi + H+ + Farnesyldiphosphate  (cytosol)
   Genes: 1614_._10_._peg_._132 or 1614_._10_._peg_._132

8. Undecaprenyl diphosphate synthase, EC 2.5.1.31
   8 Isopentenyldiphosphate + Farnesyldiphosphate ⇌ 8 PPi + 8 H+ + Bactoprenyl diphosphate  (cytosol)
   Genes: 1614_._10_._peg_._612

9. (R)-Mevalonate:NAD+ oxidoreductase (CoA-acetylating), EC 1.1.1.88
   2 NAD + CoA + Mevalonic acid ⇌ 2 NADH + 2 H+ + HMG-CoA  (cytosol)
   Genes: 1614_._10_._peg_._1012

Subsystem: Terpenoid backbone biosynthesis